AGORA2 Bacillus cereus W: genome-scale metabolic model of Bacillus cereus W (version 2.01)
AGORA2 reconstructs the metabolism of human-associated microbes: drafts from KBase/ModelSEED refined with the DEMETER pipeline (Heinken et al. 2023, PMID 36658342).

The model has 1981 reactions, 1853 metabolites and 1622 genes. Metabolites by compartment: cytosol 1662, extracellular space 191.

Subsystems (reactions, genes):
- Exchange/demand reaction: 203, 102
- Glycerophospholipid metabolism: 202, 80
- Transport, extracellular: 196, 220
- Fatty acid synthesis: 128, 43
- Cell wall biosynthesis: 80, 63
- Nucleotide interconversion: 67, 74
- Arginine and proline metabolism: 47, 81
- Valine, leucine, and isoleucine metabolism: 45, 68
- Xenobiotics metabolism: 40, 46
- Methionine and cysteine metabolism: 38, 75
- Flavonoid, isoflavonoid, and polyphenol metabolism: 38, 24
- Glycolysis/gluconeogenesis: 36, 83
- Reactions with no subsystem: 29, 67
- Ubiquinone and other terpenoid-quinone biosynthesis: 26, 19
- Citric acid cycle: 25, 30
- Fatty acid oxidation: 25, 33
- Folate metabolism: 25, 36
- Starch and sucrose metabolism: 24, 21
- Pentose phosphate pathway: 24, 47
- Pyrimidine synthesis: 23, 39
- Pyruvate metabolism: 22, 49
- Glycine, serine, alanine, and threonine metabolism: 22, 47
- Pyrimidine catabolism: 20, 31
- Histidine metabolism: 20, 44
- Peptide metabolism: 19, 10
- Miscellaneous: 19, 49
- Tryptophan metabolism: 19, 43
- Phenylalanine metabolism: 18, 36
- NAD metabolism: 18, 31
- Terpenoid backbone biosynthesis: 18, 22
- Lysine metabolism: 17, 29
- Propanoate metabolism: 16, 40
- Fructose and mannose metabolism: 15, 35
- Purine catabolism: 14, 30
- Glutamate metabolism: 14, 27
- Aminosugar metabolism: 14, 33
- Alanine and aspartate metabolism: 14, 32
- Glyoxylate and dicarboxylate metabolism: 13, 25
- Butanoate metabolism: 13, 26
- Thiamine metabolism: 13, 20
- Vitamin B12 metabolism: 12, 7
- Vitamin B2 metabolism: 12, 18
- CoA synthesis: 11, 23
- Inositol phosphate metabolism: 11, 9
- Sulfur metabolism: 11, 23
- Purine synthesis: 11, 20
- Beta-alanine metabolism: 10, 25
- Vitamin B6 metabolism: 10, 9
- Pentose and glucuronate interconversions: 10, 22
- Urea cycle: 10, 30
- Biotin metabolism: 10, 15
- Heme synthesis: 10, 16
- Tyrosine metabolism: 9, 30
- Glutathione metabolism: 9, 15
- Drug metabolism: 8, 10
- Sphingolipid metabolism: 7, 11
- Nucleotide sugar metabolism: 7, 13
- Ascorbate and aldarate metabolism: 7, 7
- Galactose metabolism: 7, 17
- Aminobenzoate degradation: 5, 12
- Plant polysaccharide degradation: 5, 2
- N-glycan degradation: 5, 5
- Cholesterol metabolism: 5, 7
- Nitrogen metabolism: 5, 5
- O-glycan degradation: 5, 3
- Unassigned: 5, 16
- Caffeine metabolism: 4, 1
- Nucleotide salvage pathway: 4, 5
- Phenylpropanoid biosynthesis: 4, 2
- Tetrahydrobiopterin metabolism: 4, 9
- Methane metabolism: 4, 3
- Vitamin A metabolism: 4, 10
- Selenoamino acid metabolism: 4, 19
- Isoquinoline alkaloid biosynthesis: 4, 5
- Benzoate degradation: 3, 3
- Zeatin biosynthesis: 3, 3
- Fluorobenzoate degradation: 3, 1
- Biosynthesis of 12-, 14- and 16-membered macrolides: 3, 2
- Steroid metabolism: 3, 5
- Squalene and cholesterol synthesis: 3, 6
- Bile acid metabolism: 3, 23
- Geraniol degradation: 3, 7
- Lipopolysaccharide biosynthesis: 3, 4
- Bile acid synthesis: 3, 10
- Fatty acid biosynthesis: 3, 3
- ROS detoxification: 3, 22
- D-Arginine and D-ornithine metabolism: 2, 1
- Toluene degradation: 2, 4
- Carbon fixation pathways in prokaryotes: 2, 10
- Tropane, piperidine and pyridine alkaloid biosynthesis: 2, 2
- Atrazine degradation: 2, 4
- tRNA Charging: 2, 3
- Biosynthesis of siderophore group nonribosomal peptides: 2, 16
- Taurine and hypotaurine metabolism: 2, 7
- Histone phosphorylation: 2, 4
- Limonene and pinene degradation: 2, 2
- Naphthalene degradation: 2, 4
- Others: 2, 2
- Glycine, serine and threonine metabolism: 1, 1
- Phosphonate and phosphinate metabolism: 1, 1
- Indole alkaloid biosynthesis: 1, 2
- C5-branched dibasic acid metabolism: 1, 1
- Nicotine degradation: 1, 1
- Glycosphingolipid metabolism: 1, 2
- Arachidonic acid metabolism: 1, 1
- Primary amine metabolism: 1, 4
- Cyanoamino acid metabolism: 1, 4
- Aminophosphonate metabolism: 1, 2
- Oxidative phosphorylation: 1, 3
- Lipoate metabolism: 1, 1
- Carbon fixation in photosynthetic organisms: 1, 1